Pathway: Metabolic pathways - Terrisporobacter vanillatitrophus (part 1 of 4)
KEGG pathway tvt01100
Organism: Terrisporobacter vanillatitrophus (Prokaryotes > Bacteria > Clostridia > Terrisporobacter)
Genes are placed on KEGG's reference pathway by orthology. The organism may not use every step.
Only part of this genome's gene assignments is listed here.
Class: Pathway map

Glycolysis (Embden-Meyerhof pathway), glucose => pyruvate (module M00001, complete in this genome)
1) alpha-D-Glucose <=> alpha-D-Glucose 6-phosphate. ATP + alpha-D-Glucose <=> ADP + alpha-D-Glucose 6-phosphate (R01786, EC 2.7.1.2). Catalysed by glucokinase: glcK (TVTCOM_07620).
2) alpha-D-Glucose 6-phosphate <=> D-Fructose 6-phosphate (R13199, EC 5.3.1.9). Catalysed by glucose-6-phosphate isomerase: pgi (TVTCOM_03690).
3) D-Fructose 6-phosphate <=> D-Fructose 1,6-bisphosphate. ATP + D-Fructose 6-phosphate <=> ADP + D-Fructose 1,6-bisphosphate (R00756, EC 2.7.1.11). Catalysed by 6-phosphofructokinase 1: pfkA (TVTCOM_03140).
4) D-Fructose 1,6-bisphosphate <=> Glycerone phosphate + D-Glyceraldehyde 3-phosphate (R01068, EC 4.1.2.13). Catalysed by fructose-bisphosphate aldolase, class II: ydjI (TVTCOM_06370), fba (TVTCOM_36850).
5) Glycerone phosphate <=> D-Glyceraldehyde 3-phosphate. D-Glyceraldehyde 3-phosphate <=> Glycerone phosphate (R01015, EC 5.3.1.1). Catalysed by triosephosphate isomerase (TIM): tpiA (TVTCOM_04640).
6) D-Glyceraldehyde 3-phosphate <=> 3-Phospho-D-glyceroyl phosphate. D-Glyceraldehyde 3-phosphate + Orthophosphate + NAD+ <=> 3-Phospho-D-glyceroyl phosphate + NADH + H+ (R01061, EC 1.2.1.12). Catalysed by glyceraldehyde 3-phosphate dehydrogenase (phosphorylating): gap_1 (TVTCOM_04620).
7) 3-Phospho-D-glyceroyl phosphate <=> 3-Phospho-D-glycerate. ATP + 3-Phospho-D-glycerate <=> ADP + 3-Phospho-D-glyceroyl phosphate (R01512, EC 2.7.2.3). Catalysed by phosphoglycerate kinase: pgk (TVTCOM_04630).
8) 3-Phospho-D-glycerate <=> 2-Phospho-D-glycerate. 2-Phospho-D-glycerate <=> 3-Phospho-D-glycerate (R01518, EC 5.4.2.12). Catalysed by 2,3-bisphosphoglycerate-independent phosphoglycerate mutase: gpmI (TVTCOM_04650).
9) 2-Phospho-D-glycerate <=> Phosphoenolpyruvate. 2-Phospho-D-glycerate <=> Phosphoenolpyruvate + H2O (R00658, EC 4.2.1.11). Catalysed by enolase 1/2/3: eno (TVTCOM_04660).
10) Phosphoenolpyruvate <=> Pyruvate. ATP + Pyruvate <=> ADP + Phosphoenolpyruvate (R00200, EC 2.7.1.40). Catalysed by pyruvate kinase: pyk_1 (TVTCOM_03150), pyk_2 (TVTCOM_04670).

Lysine biosynthesis, DAP aminotransferase pathway, aspartate => lysine (module M00527, complete in this genome)
1) L-Aspartate <=> 4-Phospho-L-aspartate. ATP + L-Aspartate <=> ADP + 4-Phospho-L-aspartate (R00480, EC 2.7.2.4). Catalysed by aspartate kinase: lysC_1 (TVTCOM_20190), lysC_2 (TVTCOM_27000).
2) 4-Phospho-L-aspartate <=> L-Aspartate 4-semialdehyde. L-Aspartate 4-semialdehyde + Orthophosphate + NADP+ <=> 4-Phospho-L-aspartate + NADPH + H+ (R02291, EC 1.2.1.11). Catalysed by aspartate-semialdehyde dehydrogenase: asd2 (TVTCOM_04220), asd (TVTCOM_27680).
3) L-Aspartate 4-semialdehyde <=> (2S,4S)-4-Hydroxy-2,3,4,5-tetrahydrodipicolinate. L-Aspartate 4-semialdehyde + Pyruvate <=> (2S,4S)-4-Hydroxy-2,3,4,5-tetrahydrodipicolinate + H2O (R10147, EC 4.3.3.7). Catalysed by 4-hydroxy-tetrahydrodipicolinate synthase: dapA_1 (TVTCOM_04210).
4) (2S,4S)-4-Hydroxy-2,3,4,5-tetrahydrodipicolinate <=> 2,3,4,5-Tetrahydrodipicolinate. 2,3,4,5-Tetrahydrodipicolinate + NAD+ + H2O <=> (2S,4S)-4-Hydroxy-2,3,4,5-tetrahydrodipicolinate + NADH + H+ (R04198, EC 1.17.1.8). Catalysed by 4-hydroxy-tetrahydrodipicolinate reductase: dapB_1 (TVTCOM_04200), dapB_2 (TVTCOM_17270). Alternatively: 2,3,4,5-Tetrahydrodipicolinate + NADP+ + H2O <=> (2S,4S)-4-Hydroxy-2,3,4,5-tetrahydrodipicolinate + NADPH + H+ (R04199, EC 1.17.1.8). Catalysed by 4-hydroxy-tetrahydrodipicolinate reductase: dapB_1, dapB_2.
5) 2,3,4,5-Tetrahydrodipicolinate <=> LL-2,6-Diaminoheptanedioate. LL-2,6-Diaminoheptanedioate + 2-Oxoglutarate <=> 2,3,4,5-Tetrahydrodipicolinate + L-Glutamate + H2O (R07613, EC 2.6.1.83). Catalysed by LL-diaminopimelate aminotransferase: dapL (TVTCOM_06070).
6) LL-2,6-Diaminoheptanedioate <=> meso-2,6-Diaminoheptanedioate (R02735, EC 5.1.1.7). Catalysed by diaminopimelate epimerase: dapF_2 (TVTCOM_29170).
7) meso-2,6-Diaminoheptanedioate <=> L-Lysine. meso-2,6-Diaminoheptanedioate <=> L-Lysine + CO2 (R00451, EC 4.1.1.20). Catalysed by diaminopimelate decarboxylase: lysA_1 (TVTCOM_20200), btrK (TVTCOM_24790).

Reductive acetyl-CoA pathway (Wood-Ljungdahl pathway) (module M00377, complete in this genome)
1) CO2 <=> CO. CO + H2O + 2 Oxidized ferredoxin <=> CO2 + 2 Reduced ferredoxin + 2 H+ (R07157, EC 1.2.7.4). Catalysed by anaerobic carbon-monoxide dehydrogenase iron sulfur subunit: padI (TVTCOM_11790); anaerobic carbon-monoxide dehydrogenase catalytic subunit: cooS2 (TVTCOM_05220), cooS1_1 (TVTCOM_11780), cooS1_2 (TVTCOM_16010), acsA (TVTCOM_36200).
2) From the substrate of step 1: CO2 <=> Formate. CO2 + Hydrogen <=> Formate (R12754, EC 1.17.98.5). Catalysed by formate dehydrogenase (hydrogenase) / hydrogen-dependent carbon dioxide reductase: fdhF_1 (TVTCOM_03050); iron hydrogenase HydA2: TVTCOM_03030.
3) Formate + Tetrahydrofolate <=> 10-Formyltetrahydrofolate. Tetrahydrofolate + Formate + ATP <=> ADP + Orthophosphate + 10-Formyltetrahydrofolate (R00943, EC 6.3.4.3). Catalysed by formate--tetrahydrofolate ligase: fhs_1 (TVTCOM_34990), fhs_2 (TVTCOM_36180).
4) 10-Formyltetrahydrofolate <=> 5,10-Methenyltetrahydrofolate. 5,10-Methenyltetrahydrofolate + H2O <=> 10-Formyltetrahydrofolate + H+ (R01655, EC 3.5.4.9). Catalysed by methylenetetrahydrofolate dehydrogenase (NADP+) / methenyltetrahydrofolate cyclohydrolase: folD_1 (TVTCOM_35160), folD_2 (TVTCOM_36160); methenyltetrahydrofolate cyclohydrolase: fchA_1 (TVTCOM_32730), fchA_2 (TVTCOM_36170).
5) 5,10-Methenyltetrahydrofolate <=> 5,10-Methylenetetrahydrofolate. 5,10-Methylenetetrahydrofolate + NADP+ <=> 5,10-Methenyltetrahydrofolate + NADPH (R01220, EC 1.5.1.5). Catalysed by methylenetetrahydrofolate dehydrogenase (NADP+) / methenyltetrahydrofolate cyclohydrolase: folD_1, folD_2.
6) 5,10-Methylenetetrahydrofolate <=> 5-Methyltetrahydrofolate. 5-Methyltetrahydrofolate + NAD+ <=> 5,10-Methylenetetrahydrofolate + NADH + H+ (R07168, EC 1.5.1.54). Catalysed by methylenetetrahydrofolate reductase (NADH): metF (TVTCOM_36140).
7) CO + 5-Methyltetrahydrofolate => Tetrahydrofolate + Acetyl-CoA. 5-Methyltetrahydrofolate + Co(I) corrinoid protein + H+ <=> Methyl-Co(III) corrinoid protein + Tetrahydrofolate (R02289, EC 2.1.1.258). Catalysed by 5-methyltetrahydrofolate corrinoid/iron sulfur protein methyltransferase: acsE_1 (TVTCOM_21530), acsE_2 (TVTCOM_25940), acsE_3 (TVTCOM_36090). Then: Acetyl-CoA + Co(I) corrinoid protein + H+ <=> CO + Methyl-Co(III) corrinoid protein + CoA (R08433, EC 2.3.1.169). Catalysed by acetyl-CoA synthase: acsB (TVTCOM_36080). Alternatively: Tetrahydrofolate + Acetyl-CoA <=> 5-Methyltetrahydrofolate + CoA + CO (R10243, EC 2.1.1.258, 2.3.1.169). Catalysed by acetyl-CoA decarbonylase/synthase, CODH/ACS complex subunit delta: acsD (TVTCOM_36110); acetyl-CoA decarbonylase/synthase, CODH/ACS complex subunit gamma: acsC (TVTCOM_36100); acetyl-CoA synthase: acsB; 5-methyltetrahydrofolate corrinoid/iron sulfur protein methyltransferase: acsE_1, acsE_2, acsE_3.

Threonine biosynthesis, aspartate => homoserine => threonine (module M00018, complete in this genome)
1) L-Aspartate <=> 4-Phospho-L-aspartate. Reaction R00480 (lysC_1, lysC_2), as in step 1 of module M00527.
2) 4-Phospho-L-aspartate <=> L-Aspartate 4-semialdehyde. Reaction R02291 (asd2, asd), as in step 2 of module M00527.
3) L-Aspartate 4-semialdehyde <=> L-Homoserine. L-Homoserine + NAD+ <=> L-Aspartate 4-semialdehyde + NADH + H+ (R01773, EC 1.1.1.3). Catalysed by homoserine dehydrogenase: hom_2 (TVTCOM_24540). Alternatively: L-Homoserine + NADP+ <=> L-Aspartate 4-semialdehyde + NADPH + H+ (R01775, EC 1.1.1.3). Catalysed by homoserine dehydrogenase: hom_2.
4) L-Homoserine <=> O-Phospho-L-homoserine. ATP + L-Homoserine <=> ADP + O-Phospho-L-homoserine (R01771, EC 2.7.1.39). Catalysed by homoserine kinase: thrB (TVTCOM_19760).
5) O-Phospho-L-homoserine <=> L-Threonine. O-Phospho-L-homoserine + H2O <=> L-Threonine + Orthophosphate (R01466, EC 4.2.3.1). Catalysed by threonine synthase: thrC (TVTCOM_19770).

UDP-MurNAc biosynthesis, Fru-6P => UDP-MurNAc (module M00995, complete in this genome)
1) D-Fructose 6-phosphate <=> D-Glucosamine 6-phosphate. L-Glutamine + D-Fructose 6-phosphate <=> L-Glutamate + D-Glucosamine 6-phosphate (R00768, EC 2.6.1.16). Catalysed by glutamine---fructose-6-phosphate transaminase (isomerizing): glmS_3 (TVTCOM_37840).
2) D-Glucosamine 6-phosphate <=> alpha-D-Glucosamine 1-phosphate. Reaction R02060.
3) alpha-D-Glucosamine 1-phosphate <=> N-Acetyl-alpha-D-glucosamine 1-phosphate. Acetyl-CoA + alpha-D-Glucosamine 1-phosphate <=> CoA + N-Acetyl-alpha-D-glucosamine 1-phosphate (R05332, EC 2.3.1.157). Catalysed by bifunctional UDP-N-acetylglucosamine pyrophosphorylase / glucosamine-1-phosphate N-acetyltransferase: glmU_1 (TVTCOM_02060).
4) N-Acetyl-alpha-D-glucosamine 1-phosphate <=> UDP-N-acetyl-alpha-D-glucosamine. UTP + N-Acetyl-alpha-D-glucosamine 1-phosphate <=> Diphosphate + UDP-N-acetyl-alpha-D-glucosamine (R00416, EC 2.7.7.23). Catalysed by bifunctional UDP-N-acetylglucosamine pyrophosphorylase / glucosamine-1-phosphate N-acetyltransferase: glmU_1.
5) UDP-N-acetyl-alpha-D-glucosamine <=> UDP-N-acetyl-3-(1-carboxyvinyl)-D-glucosamine. Phosphoenolpyruvate + UDP-N-acetyl-alpha-D-glucosamine <=> UDP-N-acetyl-3-(1-carboxyvinyl)-D-glucosamine + Orthophosphate (R00660, EC 2.5.1.7). Catalysed by UDP-N-acetylglucosamine 1-carboxyvinyltransferase: murAA (TVTCOM_29610), murA1 (TVTCOM_37820).
6) UDP-N-acetyl-3-(1-carboxyvinyl)-D-glucosamine <=> UDP-N-acetylmuramate. UDP-N-acetylmuramate + NAD+ <=> UDP-N-acetyl-3-(1-carboxyvinyl)-D-glucosamine + NADH + H+ (R03191, EC 1.3.1.98). Catalysed by UDP-N-acetylmuramate dehydrogenase: murB (TVTCOM_03070). Alternatively: UDP-N-acetylmuramate + NADP+ <=> UDP-N-acetyl-3-(1-carboxyvinyl)-D-glucosamine + NADPH + H+ (R03192, EC 1.3.1.98). Catalysed by UDP-N-acetylmuramate dehydrogenase: murB.

NAD biosynthesis, aspartate => quinolinate => NAD (module M00115, complete in this genome)
1) L-Aspartate <=> Iminoaspartate. L-Aspartate + Oxygen <=> Iminoaspartate + Hydrogen peroxide (R00481, EC 1.4.3.16). Catalysed by L-aspartate oxidase: nadB (TVTCOM_06580).
2) Iminoaspartate <=> Quinolinate. Quinolinate + 2 H2O + Orthophosphate <=> Iminoaspartate + Glycerone phosphate (R04292, EC 2.5.1.72). Catalysed by quinolinate synthase: nadA (TVTCOM_06590).
3) Quinolinate <=> Nicotinate D-ribonucleotide. Nicotinate D-ribonucleotide + Diphosphate + CO2 <=> Quinolinate + 5-Phospho-alpha-D-ribose 1-diphosphate (R03348, EC 2.4.2.19). Catalysed by nicotinate-nucleotide pyrophosphorylase (carboxylating): nadC (TVTCOM_06570).
4) Nicotinate D-ribonucleotide <=> Deamino-NAD+. ATP + Nicotinate D-ribonucleotide <=> Diphosphate + Deamino-NAD+ (R03005, EC 2.7.7.18). Catalysed by nicotinate-nucleotide adenylyltransferase: nadD (TVTCOM_32010).
5) Deamino-NAD+ <=> NAD+. ATP + Deamino-NAD+ + Ammonia <=> AMP + Diphosphate + NAD+ (R00189, EC 6.3.1.5). Catalysed by NAD+ synthase: nadE (TVTCOM_35660).

Pentose phosphate pathway, non-oxidative phase, fructose-6P => ribose-5P (module M00007, complete in this genome)
1) D-Fructose 6-phosphate + D-Glyceraldehyde 3-phosphate <=> D-Erythrose 4-phosphate + D-Xylulose 5-phosphate (R01067, EC 2.2.1.1). Catalysed by transketolase: aptA_1 (TVTCOM_02520), aptB_1 (TVTCOM_02530), aptB_2 (TVTCOM_38770), aptA_2 (TVTCOM_38780).
2) D-Erythrose 4-phosphate + D-Fructose 6-phosphate <=> Sedoheptulose 7-phosphate + D-Glyceraldehyde 3-phosphate. Sedoheptulose 7-phosphate + D-Glyceraldehyde 3-phosphate <=> D-Erythrose 4-phosphate + D-Fructose 6-phosphate (R08575, EC 2.2.1.2). Catalysed by transaldolase: tal_1 (TVTCOM_13940), tal_2 (TVTCOM_26280), tal_3 (TVTCOM_38760).
3) Sedoheptulose 7-phosphate + D-Glyceraldehyde 3-phosphate <=> D-Ribose 5-phosphate + D-Xylulose 5-phosphate (R01641, EC 2.2.1.1). Catalysed by transketolase: aptA_1, aptB_1, aptB_2, aptA_2.
4) D-Xylulose 5-phosphate <=> D-Ribulose 5-phosphate. D-Ribulose 5-phosphate <=> D-Xylulose 5-phosphate (R01529, EC 5.1.3.1). Catalysed by ribulose-phosphate 3-epimerase: rpe (TVTCOM_29020).
5) D-Ribulose 5-phosphate <=> D-Ribose 5-phosphate. D-Ribose 5-phosphate <=> D-Ribulose 5-phosphate (R01056, EC 5.3.1.6). Catalysed by ribose 5-phosphate isomerase B: ywlF (TVTCOM_02360).

Isoleucine biosynthesis, threonine => 2-oxobutanoate => isoleucine (module M00570, complete in this genome)
1) L-Threonine <=> 2-Oxobutanoate. L-Threonine <=> 2-Oxobutanoate + Ammonia (R00996, EC 4.3.1.19). Catalysed by threonine dehydratase: tdcB_1 (TVTCOM_21470), tdcB_2 (TVTCOM_34920).
2) 2-Oxobutanoate <=> (S)-2-Aceto-2-hydroxybutanoate. Reaction R08648.
3) (S)-2-Aceto-2-hydroxybutanoate <=> (R)-3-Hydroxy-3-methyl-2-oxopentanoate (R05069, EC 1.1.1.86). Catalysed by ketol-acid reductoisomerase: ilvC (TVTCOM_10650).
4) (R)-3-Hydroxy-3-methyl-2-oxopentanoate => (R)-2,3-Dihydroxy-3-methylpentanoate. (R)-2,3-Dihydroxy-3-methylpentanoate + NADP+ <=> (R)-3-Hydroxy-3-methyl-2-oxopentanoate + NADPH + H+ (R05068, EC 1.1.1.86). Catalysed by ketol-acid reductoisomerase: ilvC.
5) (R)-2,3-Dihydroxy-3-methylpentanoate <=> (S)-3-Methyl-2-oxopentanoic acid. (R)-2,3-Dihydroxy-3-methylpentanoate <=> (S)-3-Methyl-2-oxopentanoic acid + H2O (R05070, EC 4.2.1.9). Catalysed by dihydroxy-acid dehydratase: ilvD (TVTCOM_22410).
6) (S)-3-Methyl-2-oxopentanoic acid <=> L-Isoleucine. L-Isoleucine + 2-Oxoglutarate <=> (S)-3-Methyl-2-oxopentanoic acid + L-Glutamate (R02199, EC 2.6.1.42). Catalysed by branched-chain amino acid aminotransferase: ilvE (TVTCOM_32430).

Polyamine biosynthesis, arginine => agmatine => putrescine => spermidine (module M00133, complete in this genome)
1) L-Arginine <=> Agmatine. L-Arginine <=> Agmatine + CO2 (R00566, EC 4.1.1.19). Catalysed by arginine decarboxylase: speA_1 (TVTCOM_01710), speA_2 (TVTCOM_31860).
2) Agmatine <=> Putrescine. Agmatine + H2O <=> Putrescine + Urea (R01157, EC 3.5.3.11). Catalysed by agmatinase: speB (TVTCOM_31830).
3) New starting compound: S-Adenosyl-L-methionine <=> S-Adenosylmethioninamine. S-Adenosyl-L-methionine + H+ <=> S-Adenosylmethioninamine + CO2 (R00178, EC 4.1.1.50). Catalysed by S-adenosylmethionine decarboxylase: speH (TVTCOM_31850).
4) S-Adenosylmethioninamine + Putrescine <=> Spermidine. S-Adenosylmethioninamine + Putrescine <=> 5'-Methylthioadenosine + Spermidine (R01920, EC 2.5.1.16). Catalysed by spermidine synthase: speE (TVTCOM_31840).

Histidine degradation, histidine => N-formiminoglutamate => glutamate (module M00045, complete in this genome)
1) L-Histidine <=> Urocanate. L-Histidine <=> Urocanate + Ammonia (R01168, EC 4.3.1.3). Catalysed by histidine ammonia-lyase: hutH (TVTCOM_32770).
2) Urocanate <=> 4-Imidazolone-5-propanoate. 4-Imidazolone-5-propanoate <=> Urocanate + H2O (R02914, EC 4.2.1.49). Catalysed by urocanate hydratase: hutU (TVTCOM_32760).
3) 4-Imidazolone-5-propanoate <=> N-Formimino-L-glutamate. 4-Imidazolone-5-propanoate + H2O <=> N-Formimino-L-glutamate (R02288, EC 3.5.2.7). Catalysed by imidazolonepropionase: hutI_2 (TVTCOM_32740).
4) N-Formimino-L-glutamate <=> N-Formyl-L-glutamate. Reaction R02286.
5) N-Formyl-L-glutamate <=> L-Glutamate. Reaction R00525.
* Alternative to steps 4-5: N-Formimino-L-glutamate <=> L-Glutamate. 5-Formiminotetrahydrofolate + L-Glutamate <=> Tetrahydrofolate + N-Formimino-L-glutamate (R02287, EC 2.1.2.5). Catalysed by glutamate formiminotransferase / 5-formyltetrahydrofolate cyclo-ligase: TVTCOM_32750.

Glycogen biosynthesis, glucose-1P => glycogen/starch (module M00854, complete in this genome)
1) D-Glucose 1-phosphate <=> UDP-glucose. UTP + D-Glucose 1-phosphate <=> Diphosphate + UDP-glucose (R00289, EC 2.7.7.9). Catalysed by UTP--glucose-1-phosphate uridylyltransferase: gtaB_1 (TVTCOM_02240).
2) UDP-glucose <=> Amylose. Reaction R00292.
3) From the substrate of step 1: D-Glucose 1-phosphate <=> ADP-glucose. ATP + D-Glucose 1-phosphate <=> Diphosphate + ADP-glucose (R00948, EC 2.7.7.27). Catalysed by glucose-1-phosphate adenylyltransferase: glgD (TVTCOM_34710), glgC (TVTCOM_34720).
4) ADP-glucose <=> Amylose. ADP-glucose + Amylose <=> ADP + Amylose (R02421, EC 2.4.1.21). Catalysed by starch synthase: glgA (TVTCOM_34700).
5) Amylose <=> Starch (R02110, EC 2.4.1.18). Catalysed by 1,4-alpha-glucan branching enzyme: glgB (TVTCOM_34730).

Coenzyme A biosynthesis, pantothenate => CoA (module M00120, complete in this genome)
1) Pantothenate <=> D-4'-Phosphopantothenate. ATP + Pantothenate <=> ADP + D-4'-Phosphopantothenate (R03018, EC 2.7.1.33). Catalysed by type III pantothenate kinase: coaX (TVTCOM_38400).
2) D-4'-Phosphopantothenate <=> (R)-4'-Phosphopantothenoyl-L-cysteine. Reaction R04230 or R04231.
3) (R)-4'-Phosphopantothenoyl-L-cysteine <=> Pantetheine 4'-phosphate. Reaction R03269.
4) Pantetheine 4'-phosphate <=> Dephospho-CoA. ATP + Pantetheine 4'-phosphate <=> Diphosphate + Dephospho-CoA (R03035, EC 2.7.7.3). Catalysed by pantetheine-phosphate adenylyltransferase: coaD (TVTCOM_28870).
5) Dephospho-CoA <=> CoA. ATP + Dephospho-CoA <=> ADP + CoA (R00130, EC 2.7.1.24). Catalysed by dephospho-CoA kinase: coaE (TVTCOM_32470).

Arginine biosynthesis, ornithine => arginine (module M00844, complete in this genome)
1) Carbamoyl phosphate + L-Ornithine <=> L-Citrulline. Carbamoyl phosphate + L-Ornithine <=> Orthophosphate + L-Citrulline (R01398, EC 2.1.3.3). Catalysed by ornithine carbamoyltransferase: argF (TVTCOM_20250).
2) L-Citrulline + L-Aspartate <=> N-(L-Arginino)succinate. ATP + L-Citrulline + L-Aspartate <=> AMP + Diphosphate + N-(L-Arginino)succinate (R01954, EC 6.3.4.5). Catalysed by argininosuccinate synthase: argG (TVTCOM_21250).
3) N-(L-Arginino)succinate <=> L-Arginine + Fumarate. N-(L-Arginino)succinate <=> Fumarate + L-Arginine (R01086, EC 4.3.2.1). Catalysed by argininosuccinate lyase: argH (TVTCOM_31940).

Cysteine biosynthesis, serine => cysteine (module M00021, complete in this genome)
1) L-Serine <=> O-Acetyl-L-serine. L-Serine + Acetyl-CoA <=> O-Acetyl-L-serine + CoA (R00586, EC 2.3.1.30). Catalysed by serine O-acetyltransferase: cysE (TVTCOM_23860).
2) O-Acetyl-L-serine + Hydrogen sulfide <=> L-Cysteine. O-Acetyl-L-serine + Hydrogen sulfide <=> L-Cysteine + Acetate (R00897, EC 2.5.1.47). Catalysed by cysteine synthase: cysK (TVTCOM_23870).

Phosphate acetyltransferase-acetate kinase pathway, acetyl-CoA => acetate (module M00579, complete in this genome)
1) Acetyl-CoA <=> Acetyl phosphate. Acetyl-CoA + Orthophosphate <=> CoA + Acetyl phosphate (R00230, EC 2.3.1.8). Catalysed by putative phosphotransacetylase: pduL_1 (TVTCOM_08550), pduL_2 (TVTCOM_10900).
2) Acetyl phosphate <=> Acetate. ATP + Acetate <=> ADP + Acetyl phosphate (R00315, EC 2.7.2.1). Catalysed by acetate kinase: ackA (TVTCOM_28830).

Thiamine salvage pathway, HMP/HET => TMP (module M00899, complete in this genome)
1) 5-(2-Hydroxyethyl)-4-methylthiazole <=> 4-Methyl-5-(2-phosphooxyethyl)thiazole. ATP + 5-(2-Hydroxyethyl)-4-methylthiazole <=> ADP + 4-Methyl-5-(2-phosphooxyethyl)thiazole (R04448, EC 2.7.1.50). Catalysed by hydroxyethylthiazole kinase: thiM (TVTCOM_19640).
2) New starting compound: 4-Amino-5-hydroxymethyl-2-methylpyrimidine <=> 4-Amino-2-methyl-5-(phosphooxymethyl)pyrimidine. Reaction R03471.
3) 4-Amino-2-methyl-5-(phosphooxymethyl)pyrimidine <=> 4-Amino-5-hydroxymethyl-2-methylpyrimidine diphosphate. Reaction R04509.
4) 4-Amino-5-hydroxymethyl-2-methylpyrimidine diphosphate + 4-Methyl-5-(2-phosphooxyethyl)thiazole <=> Thiamin monophosphate. 4-Amino-5-hydroxymethyl-2-methylpyrimidine diphosphate + 4-Methyl-5-(2-phosphooxyethyl)thiazole <=> Diphosphate + Thiamin monophosphate (R03223, EC 2.5.1.3). Catalysed by thiamine-phosphate pyrophosphorylase: thiE_1 (TVTCOM_09100), thiE_2 (TVTCOM_19670).

Reductive pentose phosphate cycle (Calvin cycle) (module M00165, partly present)
1) CO2 + D-Ribulose 1,5-bisphosphate <=> 3-Phospho-D-glycerate. Reaction R00024.
2) 3-Phospho-D-glycerate <=> 3-Phospho-D-glyceroyl phosphate. Reaction R01512 (pgk), as in step 7 of module M00001.
3) 3-Phospho-D-glyceroyl phosphate <=> D-Glyceraldehyde 3-phosphate. Reaction R01061 (gap_1), as in step 6 of module M00001.
4) D-Glyceraldehyde 3-phosphate <=> Glycerone phosphate. Reaction R01015 (tpiA), as in step 5 of module M00001.
5) D-Glyceraldehyde 3-phosphate + Glycerone phosphate <=> D-Fructose 1,6-bisphosphate. Reaction R01068 (ydjI, fba), as in step 4 of module M00001.
6) D-Fructose 1,6-bisphosphate <=> D-Fructose 6-phosphate. D-Fructose 1,6-bisphosphate + H2O <=> D-Fructose 6-phosphate + Orthophosphate (R00762, EC 3.1.3.11). Catalysed by fructose-1,6-bisphosphatase II: glpX (TVTCOM_02270); fructose-1,6-bisphosphatase III: fbp (TVTCOM_10970).
7) D-Fructose 6-phosphate + D-Glyceraldehyde 3-phosphate <=> D-Erythrose 4-phosphate + D-Xylulose 5-phosphate. Reaction R01067 (aptA_1, aptB_1, aptB_2, aptA_2), as in step 1 of module M00007.
8) D-Erythrose 4-phosphate + Glycerone phosphate <=> Sedoheptulose 1,7-bisphosphate. Sedoheptulose 1,7-bisphosphate <=> Glycerone phosphate + D-Erythrose 4-phosphate (R01829, EC 4.1.2.13). Catalysed by fructose-bisphosphate aldolase, class II: ydjI, fba.
9) From the product of step 7: D-Erythrose 4-phosphate + D-Fructose 6-phosphate <=> Sedoheptulose 7-phosphate + D-Glyceraldehyde 3-phosphate. Reaction R08575 (tal_1, tal_2, tal_3), as in step 2 of module M00007.
10) From the product of step 8: Sedoheptulose 1,7-bisphosphate <=> Sedoheptulose 7-phosphate. Reaction R01845.
11) Sedoheptulose 7-phosphate + D-Glyceraldehyde 3-phosphate <=> D-Ribose 5-phosphate + D-Xylulose 5-phosphate. Reaction R01641 (aptA_1, aptB_1, aptB_2, aptA_2), as in step 3 of module M00007.
12) D-Ribose 5-phosphate <=> D-Ribulose 5-phosphate. Reaction R01056 (ywlF), as in step 5 of module M00007.
13) From the product of step 11: D-Xylulose 5-phosphate <=> D-Ribulose 5-phosphate. Reaction R01529 (rpe), as in step 4 of module M00007.
14) D-Ribulose 5-phosphate <=> D-Ribulose 1,5-bisphosphate. Reaction R01523.

Cobalamin biosynthesis, anaerobic, uroporphyrinogen III => sirohydrochlorin => cobyrinate a,c-diamide (module M00924, partly present)
1) Uroporphyrinogen III <=> Precorrin 2. 2 S-Adenosyl-L-methionine + Uroporphyrinogen III <=> 2 S-Adenosyl-L-homocysteine + Precorrin 2 (R03194, EC 2.1.1.107). Catalysed by uroporphyrinogen III methyltransferase / synthase: nasF (TVTCOM_06990).
2) Precorrin 2 <=> Sirohydrochlorin. Precorrin 2 + NAD+ <=> Sirohydrochlorin + NADH + H+ (R03947, EC 1.3.1.76). Catalysed by precorrin-2 dehydrogenase: sirC (TVTCOM_07020).
3) Sirohydrochlorin <=> Cobalt-sirohydrochlorin. Reaction R05807.
4) Cobalt-sirohydrochlorin <=> Cobalt-factor III. Cobalt-sirohydrochlorin + S-Adenosyl-L-methionine <=> Cobalt-factor III + S-Adenosyl-L-homocysteine (R05808, EC 2.1.1.151). Catalysed by precorrin-2/cobalt-factor-2 C20-methyltransferase: cbiL (TVTCOM_06970).
5) Cobalt-factor III <=> Cobalt-precorrin 4. S-Adenosyl-L-methionine + Cobalt-factor III + Reduced acceptor <=> S-Adenosyl-L-homocysteine + Cobalt-precorrin 4 + Acceptor (R11580, EC 2.1.1.272). Catalysed by precorrin-3B C17-methyltransferase / cobalt-factor III methyltransferase: cbiH (TVTCOM_06940).
6) Cobalt-precorrin 4 <=> Cobalt-precorrin 5A. Cobalt-precorrin 4 + S-Adenosyl-L-methionine <=> Cobalt-precorrin 5A + S-Adenosyl-L-homocysteine (R05810, EC 2.1.1.271). Catalysed by precorrin-4/cobalt-precorrin-4 C11-methyltransferase: cbiF (TVTCOM_06920).
7) Cobalt-precorrin 5A <=> Cobalt-precorrin 5B. Cobalt-precorrin 5A + H2O <=> Cobalt-precorrin 5B + Acetaldehyde (R07772, EC 3.7.1.12). Catalysed by cobalt-precorrin 5A hydrolase: cbiG (TVTCOM_06930).
8) Cobalt-precorrin 5B <=> Cobalt-precorrin 6. Cobalt-precorrin 5B + S-Adenosyl-L-methionine <=> Cobalt-precorrin 6 + S-Adenosyl-L-homocysteine (R07773, EC 2.1.1.195). Catalysed by cobalt-precorrin-5B (C1)-methyltransferase: cbiD (TVTCOM_06890).
9) Cobalt-precorrin 6 <=> Cobalt-dihydro-precorrin 6. Cobalt-precorrin 6 + NADH + H+ <=> Cobalt-dihydro-precorrin 6 + NAD+ (R05812, EC 1.3.1.106). Catalysed by precorrin-6A/cobalt-precorrin-6A reductase: cbiJ (TVTCOM_06950).
10) Cobalt-dihydro-precorrin 6 <=> Cobalt-precorrin 7. Reaction R07774.
11) Cobalt-precorrin 7 <=> Cobalt-precorrin 8. Cobalt-precorrin 7 + S-Adenosyl-L-methionine <=> Cobalt-precorrin 8 + S-Adenosyl-L-homocysteine (R07775, EC 2.1.1.289). Catalysed by cobalt-precorrin-7 (C5)-methyltransferase: cbiE (TVTCOM_06900).
12) Cobalt-precorrin 8 <=> Cobyrinate (R05814, EC 5.4.99.60). Catalysed by precorrin-8X/cobalt-precorrin-8 methylmutase: cbiC (TVTCOM_06880).
13) Cobyrinate <=> Cob(II)yrinate a,c diamide. Cobyrinate + 2 L-Glutamine + 2 ATP + 2 H2O <=> Cob(II)yrinate a,c diamide + 2 L-Glutamate + 2 ADP + 2 Orthophosphate (R05815, EC 6.3.5.11). Catalysed by cobyrinic acid a,c-diamide synthase: cbiA (TVTCOM_06840).

Valine/isoleucine biosynthesis, pyruvate => valine / 2-oxobutanoate => isoleucine (module M00019, partly present)
1) Pyruvate <=> (S)-2-Acetolactate. Reaction R00226.
2) (S)-2-Acetolactate <=> 3-Hydroxy-3-methyl-2-oxobutanoic acid (R05071, EC 1.1.1.86). Catalysed by ketol-acid reductoisomerase: ilvC.
3) 3-Hydroxy-3-methyl-2-oxobutanoic acid => (R)-2,3-Dihydroxy-3-methylbutanoate. (R)-2,3-Dihydroxy-3-methylbutanoate + NADP+ <=> 3-Hydroxy-3-methyl-2-oxobutanoic acid + NADPH + H+ (R04440, EC 1.1.1.86). Catalysed by ketol-acid reductoisomerase: ilvC.
* Alternative to steps 2-3: (S)-2-Acetolactate => (R)-2,3-Dihydroxy-3-methylbutanoate. (R)-2,3-Dihydroxy-3-methylbutanoate + NADP+ <=> (S)-2-Acetolactate + NADPH + H+ (R04439, EC 1.1.1.86). Catalysed by ketol-acid reductoisomerase: ilvC.
4) (R)-2,3-Dihydroxy-3-methylbutanoate <=> 3-Methyl-2-oxobutanoic acid. (R)-2,3-Dihydroxy-3-methylbutanoate <=> 3-Methyl-2-oxobutanoic acid + H2O (R04441, EC 4.2.1.9). Catalysed by dihydroxy-acid dehydratase: ilvD.
5) 3-Methyl-2-oxobutanoic acid <=> L-Valine. L-Valine + 2-Oxoglutarate <=> 3-Methyl-2-oxobutanoic acid + L-Glutamate (R01214, EC 2.6.1.42). Catalysed by branched-chain amino acid aminotransferase: ilvE.
6) New starting compound: 2-Oxobutanoate <=> (S)-2-Aceto-2-hydroxybutanoate. Reaction R08648.
7) (S)-2-Aceto-2-hydroxybutanoate => (R)-3-Hydroxy-3-methyl-2-oxopentanoate. Reaction R05069 (ilvC), as in step 3 of module M00570.
8) (R)-3-Hydroxy-3-methyl-2-oxopentanoate => (R)-2,3-Dihydroxy-3-methylpentanoate. Reaction R05068 (ilvC), as in step 4 of module M00570.
9) (R)-2,3-Dihydroxy-3-methylpentanoate <=> (S)-3-Methyl-2-oxopentanoic acid. Reaction R05070 (ilvD), as in step 5 of module M00570.
10) (S)-3-Methyl-2-oxopentanoic acid <=> L-Isoleucine. Reaction R02199 (ilvE), as in step 6 of module M00570.

De novo purine biosynthesis, PRPP + glutamine => IMP (module M00048, partly present)
1) 5-Phospho-alpha-D-ribose 1-diphosphate + L-Glutamine <=> 5-Phosphoribosylamine. 5-Phosphoribosylamine + Diphosphate + L-Glutamate <=> L-Glutamine + 5-Phospho-alpha-D-ribose 1-diphosphate + H2O (R01072, EC 2.4.2.14). Catalysed by amidophosphoribosyltransferase: purF (TVTCOM_37390).
2) 5-Phosphoribosylamine <=> 5'-Phosphoribosylglycinamide. ATP + 5-Phosphoribosylamine + Glycine <=> ADP + Orthophosphate + 5'-Phosphoribosylglycinamide (R04144, EC 6.3.4.13). Catalysed by phosphoribosylamine---glycine ligase: purD (TVTCOM_37350).
3) 5'-Phosphoribosylglycinamide <=> 5'-Phosphoribosyl-N-formylglycinamide. 10-Formyltetrahydrofolate + 5'-Phosphoribosylglycinamide <=> Tetrahydrofolate + 5'-Phosphoribosyl-N-formylglycinamide (R04325, EC 2.1.2.2). Catalysed by phosphoribosylglycinamide formyltransferase 1: purN (TVTCOM_37370).
4) 5'-Phosphoribosyl-N-formylglycinamide <=> 2-(Formamido)-N1-(5'-phosphoribosyl)acetamidine. ATP + 5'-Phosphoribosyl-N-formylglycinamide + L-Glutamine + H2O <=> ADP + Orthophosphate + 2-(Formamido)-N1-(5'-phosphoribosyl)acetamidine + L-Glutamate (R04463, EC 6.3.5.3). Catalysed by phosphoribosylformylglycinamidine synthase: purL (TVTCOM_37340).
5) 2-(Formamido)-N1-(5'-phosphoribosyl)acetamidine <=> Aminoimidazole ribotide. ATP + 2-(Formamido)-N1-(5'-phosphoribosyl)acetamidine <=> ADP + Orthophosphate + Aminoimidazole ribotide (R04208, EC 6.3.3.1). Catalysed by phosphoribosylformylglycinamidine cyclo-ligase: purM (TVTCOM_37380).
6) Aminoimidazole ribotide <=> 5-Carboxyamino-1-(5-phospho-D-ribosyl)imidazole. Reaction R07404.
7) 5-Carboxyamino-1-(5-phospho-D-ribosyl)imidazole <=> 1-(5-Phospho-D-ribosyl)-5-amino-4-imidazolecarboxylate. Reaction R07405.
8) 1-(5-Phospho-D-ribosyl)-5-amino-4-imidazolecarboxylate <=> 1-(5'-Phosphoribosyl)-5-amino-4-(N-succinocarboxamide)-imidazole. ATP + 1-(5-Phospho-D-ribosyl)-5-amino-4-imidazolecarboxylate + L-Aspartate <=> ADP + Orthophosphate + 1-(5'-Phosphoribosyl)-5-amino-4-(N-succinocarboxamide)-imidazole (R04591, EC 6.3.2.6). Catalysed by phosphoribosylaminoimidazole-succinocarboxamide synthase: purC (TVTCOM_37400).
9) 1-(5'-Phosphoribosyl)-5-amino-4-(N-succinocarboxamide)-imidazole <=> 1-(5'-Phosphoribosyl)-5-amino-4-imidazolecarboxamide. 1-(5'-Phosphoribosyl)-5-amino-4-(N-succinocarboxamide)-imidazole <=> Fumarate + 1-(5'-Phosphoribosyl)-5-amino-4-imidazolecarboxamide (R04559, EC 4.3.2.2). Catalysed by adenylosuccinate lyase: purB (TVTCOM_26880).
10) 1-(5'-Phosphoribosyl)-5-amino-4-imidazolecarboxamide <=> 1-(5'-Phosphoribosyl)-5-formamido-4-imidazolecarboxamide. 10-Formyltetrahydrofolate + 1-(5'-Phosphoribosyl)-5-amino-4-imidazolecarboxamide <=> Tetrahydrofolate + 1-(5'-Phosphoribosyl)-5-formamido-4-imidazolecarboxamide (R04560, EC 2.1.2.3). Catalysed by phosphoribosylaminoimidazolecarboxamide formyltransferase / IMP cyclohydrolase: purH_1 (TVTCOM_27610), purH_2 (TVTCOM_37360).
11) 1-(5'-Phosphoribosyl)-5-formamido-4-imidazolecarboxamide <=> IMP. IMP + H2O <=> 1-(5'-Phosphoribosyl)-5-formamido-4-imidazolecarboxamide (R01127, EC 3.5.4.10). Catalysed by phosphoribosylaminoimidazolecarboxamide formyltransferase / IMP cyclohydrolase: purH_1, purH_2.

Cobalamin biosynthesis, cobyrinate a,c-diamide => cobalamin (module M00122, partly present)
1) Cob(II)yrinate a,c diamide <=> Adenosyl cobyrinate a,c diamide. Reaction R12184.
2) Adenosyl cobyrinate a,c diamide <=> Adenosyl cobyrinate hexaamide. Adenosyl cobyrinate a,c diamide + 4 L-Glutamine + 4 ATP + 4 H2O <=> Adenosyl cobyrinate hexaamide + 4 L-Glutamate + 4 Orthophosphate + 4 ADP (R05225, EC 6.3.5.10). Catalysed by adenosylcobyric acid synthase: cobQ (TVTCOM_06830).
3) Adenosyl cobyrinate hexaamide <=> Adenosyl cobinamide. ATP + Adenosyl cobyrinate hexaamide + (R)-1-Aminopropan-2-ol <=> ADP + Orthophosphate + Adenosyl cobinamide (R07302, EC 6.3.1.10). Catalysed by adenosylcobinamide-phosphate synthase: cobD_1 (TVTCOM_06850).
4) Adenosyl cobinamide <=> Adenosyl cobinamide phosphate. Adenosyl cobinamide + ATP <=> Adenosyl cobinamide phosphate + ADP (R05221, EC 2.7.1.156). Catalysed by adenosylcobinamide kinase / adenosylcobinamide-phosphate guanylyltransferase: cobU (TVTCOM_02610). Alternatively: Adenosyl cobinamide + GTP <=> Adenosyl cobinamide phosphate + GDP (R06558, EC 2.7.1.156). Catalysed by adenosylcobinamide kinase / adenosylcobinamide-phosphate guanylyltransferase: cobU.
* Alternative to steps 3-4: Adenosyl cobyrinate hexaamide <=> Adenosyl cobinamide phosphate. Adenosyl cobyrinate hexaamide + D-1-Aminopropan-2-ol O-phosphate + ATP <=> Adenosyl cobinamide phosphate + ADP + Orthophosphate (R06529, EC 6.3.1.10). Catalysed by adenosylcobinamide-phosphate synthase: cobD_1.
5) Adenosyl cobinamide phosphate <=> Adenosine-GDP-cobinamide. Adenosyl cobinamide phosphate + GTP <=> Adenosine-GDP-cobinamide + Diphosphate (R05222, EC 2.7.7.62). Catalysed by adenosylcobinamide kinase / adenosylcobinamide-phosphate guanylyltransferase: cobU.
6) New starting compound: Dimethylbenzimidazole <=> N1-(5-Phospho-alpha-D-ribosyl)-5,6-dimethylbenzimidazole. Nicotinate D-ribonucleotide + Dimethylbenzimidazole <=> Nicotinate + N1-(5-Phospho-alpha-D-ribosyl)-5,6-dimethylbenzimidazole + H+ (R04148, EC 2.4.2.21). Catalysed by nicotinate-nucleotide--dimethylbenzimidazole phosphoribosyltransferase: cobT (TVTCOM_02600).
7) N1-(5-Phospho-alpha-D-ribosyl)-5,6-dimethylbenzimidazole <=> alpha-Ribazole. N1-(5-Phospho-alpha-D-ribosyl)-5,6-dimethylbenzimidazole + H2O <=> alpha-Ribazole + Orthophosphate (R04594, EC 3.1.3.73). Catalysed by alpha-ribazole phosphatase: pspA_1 (TVTCOM_02630).
8) Adenosine-GDP-cobinamide + alpha-Ribazole <=> Cobamide coenzyme. Cobamide coenzyme + GMP <=> Adenosine-GDP-cobinamide + alpha-Ribazole (R05223, EC 2.7.8.26). Catalysed by adenosylcobinamide-GDP ribazoletransferase: cobS (TVTCOM_02620).

Methionine biosynthesis, aspartate => homoserine => methionine (module M00017, partly present)
1) L-Aspartate <=> 4-Phospho-L-aspartate. Reaction R00480 (lysC_1, lysC_2), as in step 1 of module M00527.
2) 4-Phospho-L-aspartate <=> L-Aspartate 4-semialdehyde. Reaction R02291 (asd2, asd), as in step 2 of module M00527.
3) L-Aspartate 4-semialdehyde <=> L-Homoserine. Reaction R01773 (hom_2), as in step 3 of module M00018. Alternatively: Reaction R01775 (hom_2), as in step 3 of module M00018.
4) L-Homoserine <=> O-Succinyl-L-homoserine. Succinyl-CoA + L-Homoserine <=> CoA + O-Succinyl-L-homoserine (R01777, EC 2.3.1.46). Catalysed by homoserine O-succinyltransferase/O-acetyltransferase: metAA1 (TVTCOM_29810).
5) O-Succinyl-L-homoserine <=> L-Cystathionine. Reaction R03260.
6) From the product of step 3: L-Homoserine <=> O-Phospho-L-homoserine. Reaction R01771 (thrB), as in step 4 of module M00018.
7) O-Phospho-L-homoserine <=> L-Cystathionine. Reaction R13363.
8) L-Cystathionine <=> L-Homocysteine. Reaction R01286.
9) L-Homocysteine <=> L-Methionine. 5-Methyltetrahydrofolate + L-Homocysteine <=> Tetrahydrofolate + L-Methionine (R00946, EC 2.1.1.13). Catalysed by 5-methyltetrahydrofolate--homocysteine methyltransferase: metH_4 (TVTCOM_38680).

Cobalamin biosynthesis, aerobic, uroporphyrinogen III => precorrin 2 => cobyrinate a,c-diamide (module M00925, partly present)
1) Uroporphyrinogen III <=> Precorrin 2. Reaction R03194 (nasF), as in step 1 of module M00924.
